Respiratory chain in an organism or community that the file does not name
Subsystem of D2M02 (sirno/niche_expansion_data), a genome-scale metabolic model of an organism or community that the file does not name. It holds 3 reactions and 2 genes.
The model file names no subsystems; reactions are grouped by the subsystem or pathway that their identifiers have in BiGG, VMH, KEGG or MetaCyc, so a group may be only a fragment of its pathway.

1. BC10 new (BC10_new)
   2 H+ [cytosol] + 2 Ferricytochrome c-553 [cytosol] + Menaquinol 6 [cytosol] => 4 H+ [extracellular space] + Menaquinone 6 [cytosol] + 2 Ferrocytochrome c-553 [cytosol]
   Genes: SEED_fig_6666666_304731_peg_1477

2. CYOO HP (CYOO_HP)
   5.98 H+ [cytosol] + O2 [cytosol] + 4 Ferrocytochrome c-553 [cytosol] => 1.99 H2O [cytosol] + 0.005 Superoxide anion [cytosol] + 2 H+ [extracellular space] + 4 Ferricytochrome c-553 [cytosol]
   Genes: SEED_fig_6666666_304731_peg_1477

3. LDH D1 (LDH_D1)
   D-Lactate + Menaquinone 6 => Pyruvate + Menaquinol 6  (cytosol)
   Genes: SEED_fig_6666666_304731_peg_3096

Genes: SEED_fig_6666666_304731_peg_1477, SEED_fig_6666666_304731_peg_3096